De Novo Triacylglycerol Biosynthesis TG(20:0/10:0/17:0) (SMP0104615, PW105656)

Organism: Rattus norvegicus
Category: Metabolic

Description:
A triglyceride (TG, triacylglycerol, TAG, or triacylglyceride) is an ester derived from glycerol and three fatty acids. Triglycerides are the main constituents of body fat in humans and other animals, as well as vegetable fat. They are also present in the blood to enable the bidirectional transference of adipose fat and blood glucose from the liver, and are a major component of human skin oils (Wikipedia). De novo biosynthesis of triglycerides is also known as the phosphatidic acid pathway, and it is mainly associated with the liver and adipose tissue. All membrane-localized enzymes are coloured dark green in the image. First, dihydroxyacetone phosphate (or glycerone phosphate) from glycolysis is used by the cytosolic enzyme glycerol-3-phosphate dehydrogenase [NAD(+)] to synthesize sn-glycerol 3-phosphate. Second, the mitochondrial outer membrane enzyme glycerol-3-phosphate acyltransferase esterifies an acyl-group to the sn-1 position of sn-glycerol 3-phosphate to form 1-acyl-sn-glycerol 3-phosphate (lysophosphatidic acid or LPA). The next three steps are localized to the endoplasmic reticulum membrane. The enzyme 1-acyl-sn-glycerol-3-phosphate acyltransferase converts LPA into phosphatidic acid (1,2-diacyl-sn-glycerol 3-phosphate) by esterifying an acyl-group to the sn-2 position of the glycerol backbone. Next, magnesium-dependent phosphatidate phosphatase catalyzes the conversion of phosphatidic acid into diacylglycerol. Last, the enzyme diacylglycerol O-acyltransferase synthesizes triacylglycerol from diacylglycerol and a fatty acyl-CoA.

Steps:
1. NADH + Dihydroxyacetone phosphate + Hydrogen Ion => NAD + Glycerol 3-phosphate; catalysed by Glycerol-3-phosphate dehydrogenase [NAD(+)], cytoplasmic (Gpd1l)
2. Eicosanoyl-CoA + Glycerol 3-phosphate => Coenzyme A + LPA(20:0/0:0); catalysed by Glycerol-3-phosphate acyltransferase 2, mitochondrial (Gpat2)
3. Transport: LPA(20:0/0:0) [Mitochondrial Outer Membrane] => LPA(20:0/0:0) [Endoplasmic Reticulum Membrane]
4. LPA(20:0/0:0) + Decanoyl-CoA => Coenzyme A + PA(20:0/10:0); catalysed by 1-acylglycerol-3-phosphate O-acyltransferase 1
5. Water + PA(20:0/10:0) => DG(20:0/10:0/0:0) + Phosphate; catalysed by Lipin 2
6. DG(20:0/10:0/0:0) + Heptadecanoyl-CoA => Coenzyme A + TG(20:0/10:0/17:0); catalysed by Diacylglycerol O-acyltransferase (Dgat1)

Linked pathways:
Glycolysis via Dihydroxyacetone phosphate

Proteins:
Glycerol-3-phosphate dehydrogenase [NAD(+)] (Gpd1l, D3ZAP9); Glycerol-3-phosphate acyltransferase 2, mitochondrial (Gpat2, D3ZI76); 1-acylglycerol-3-phosphate O-acyltransferase 1; Lipin 2; Diacylglycerol O-acyltransferase 1 (Dgat1, Q9ERM3)

Metabolites:
Coenzyme A; DG(20:0/10:0/0:0); Decanoyl-CoA; Dihydroxyacetone phosphate; Eicosanoyl-CoA; Glycerol 3-phosphate; Heptadecanoyl-CoA; Hydrogen Ion; LPA(20:0/0:0); NAD; NADH; PA(20:0/10:0); Phosphate; TG(20:0/10:0/17:0); Water